Phenylpropanoid biosynthesis in an organism that the file does not name
Subsystem of halo_keggmodel_50 (Halo-GEM), a genome-scale metabolic model of an organism that the file does not name. It holds 7 reactions and 2 genes.

1. Donor:hydrogen-peroxide oxidoreductase, EC 1.11.1.7, 1.11.1.21
   Coniferyl alcohol <-> Guaiacyl lignin  (system)
   Genes: TD01GL003441
   Note: Included by getKEGGModelFromOrganism (using HMMs)

2. phenylacrylic acid decarboxylase, EC 4.1.1.102
   4-Coumarate -> CO2 + 4-Hydroxystyrene  (system)
   Genes: TD01GL001554
   Note: Included by getKEGGModelFromOrganism (using HMMs)

3. rxn02415, EC 4.1.1.102
   Caffeate -> CO2 + 3,4-Dihydroxystyrene  (system)
   Genes: TD01GL001554
   Note: Included by getKEGGModelFromOrganism (using HMMs)

4. Donor:hydrogen-peroxide oxidoreductase, EC 1.11.1.7, 1.11.1.21
   Sinapyl alcohol <-> Syringyl lignin  (system)
   Genes: TD01GL003441
   Note: Included by getKEGGModelFromOrganism (using HMMs)

5. Donor:hydrogen-peroxide oxidoreductase, EC 1.11.1.7, 1.11.1.21
   4-Coumaryl alcohol <-> p-Hydroxyphenyl lignin  (system)
   Genes: TD01GL003441
   Note: Included by getKEGGModelFromOrganism (using HMMs)

6. donor:hydrogen-peroxide oxidoreductase, EC 1.11.1.7, 1.11.1.21
   5-Hydroxyconiferyl alcohol -> 5-Hydroxy-guaiacyl lignin  (system)
   Genes: TD01GL003441
   Note: Included by getKEGGModelFromOrganism (using HMMs)

7. R11550
   6-Hydroxyferuloyl-CoA <-> CoA + Scopoletin  (system)
   Note: Included by getKEGGModelFromOrganism (using HMMs). Spontaneous reaction

Genes: TD01GL003441, TD01GL001554